# De Novo Triacylglycerol Biosynthesis TG(16:1(9Z)/14:0/22:1(13Z)) (SMP0021182, PW022057)

Organism: Homo sapiens
Category: Metabolic

## Reactions
1. NADH + Dihydroxyacetone phosphate + Hydrogen Ion => NAD + Glycerol 3-phosphate; catalyst: Glycerol-3-phosphate dehydrogenase [NAD(+)], cytoplasmic (GPD1)
2. Palmitoleyl-CoA + Glycerol 3-phosphate => Coenzyme A + LPA(16:1(9Z)/0:0); catalyst: Glycerol-3-phosphate acyltransferase 1, mitochondrial (GPAM)
3. LPA(16:1(9Z)/0:0) + Tetradecanoyl-CoA => Coenzyme A + PA(16:1(9Z)/14:0); catalyst: 1-acyl-sn-glycerol-3-phosphate acyltransferase alpha (AGPAT1)
4. Water + PA(16:1(9Z)/14:0) => DG(16:1(9Z)/14:0/0:0) + Phosphate; catalyst: Phosphatidate phosphatase LPIN1 (LPIN1)
5. DG(16:1(9Z)/14:0/0:0) + Erucoyl-CoA => Coenzyme A + TG(16:1(9Z)/14:0/22:1(13Z)); catalyst: Diacylglycerol O-acyltransferase 1 (DGAT1)

## Linked pathways
Glycolysis via Dihydroxyacetone phosphate

## Proteins
Glycerol-3-phosphate acyltransferase 1, mitochondrial (GPAM, Q9HCL2); Glycerol-3-phosphate dehydrogenase [NAD(+)], cytoplasmic (GPD1, P21695); 1-acyl-sn-glycerol-3-phosphate acyltransferase alpha (AGPAT1, Q99943); Diacylglycerol O-acyltransferase 1 (DGAT1, O75907); Phosphatidate phosphatase LPIN1 (LPIN1, Q14693)

## Metabolites
Coenzyme A; DG(16:1(9Z)/14:0/0:0); Dihydroxyacetone phosphate; Erucoyl-CoA; Glycerol 3-phosphate; Hydrogen Ion; LPA(16:1(9Z)/0:0); NAD; NADH; PA(16:1(9Z)/14:0); Palmitoleyl-CoA; Phosphate; TG(16:1(9Z)/14:0/22:1(13Z)); Tetradecanoyl-CoA; Water

## Summary
A triglyceride (TG, triacylglycerol, TAG, or triacylglyceride) is an ester derived from glycerol and three fatty acids. Triglycerides are the main constituents of body fat in humans and other animals, as well as vegetable fat. They are also present in the blood to enable the bidirectional transference of adipose fat and blood glucose from the liver, and are a major component of human skin oils. (Wikipedia) De novo biosynthesis of triglycerides is also known as the phosphatidic acid pathway, and it is mainly associated with the liver and adipose tissue. All membrane-localized enzymes are coloured dark green in the image. First, dihydroxyacetone phosphate (or glycerone phosphate) from glycolysis is used by the cytosolic enzyme glycerol-3-phosphate dehydrogenase [NAD(+)] to synthesize sn-glycerol 3-phosphate. Second, the mitochondrial outer membrane enzyme glycerol-3-phosphate acyltransferase esterifies an acyl-group to the sn-1 position of sn-glycerol 3-phosphate to form 1-acyl-sn-glycerol 3-phosphate (lysophosphatidic acid or LPA). The next three steps are localized to the endoplasmic reticulum membrane. The enzyme 1-acyl-sn-glycerol-3-phosphate acyltransferase converts LPA into phosphatidic acid (1,2-diacyl-sn-glycerol 3-phosphate) by esterifying an acyl-group to the sn-2 position of the glycerol backbone. Next, magnesium-dependent phosphatidate phosphatase catalyzes the conversion of phosphatidic acid into diacylglycerol. Last, the enzyme diacylglycerol O-acyltransferase synthesizes triacylglycerol from diacylglycerol and a fatty acyl-CoA.

## References
PMID 18238778, PMID 21873652, PMID 16214399, PMID 8944226, PMID 24549054, PMID 7772607, PMID 14702039, PMID 17974005